A KEGG organism pathway
Organism: Helicobacter pylori 52 (Prokaryotes > Bacteria > Campylobacterota > Helicobacter)
Projected from a reference pathway through KEGG orthologs, so not all of it need apply to this organism.

Reaction sequence 1:
Step 1: L-Aspartate => 4-Phospho-L-aspartate. ATP + L-Aspartate <=> ADP + 4-Phospho-L-aspartate (R00480, EC 2.7.2.4). Catalysed by aspartate kinase: lysC (HPKB_1165).
Step 2: 4-Phospho-L-aspartate => L-Aspartate 4-semialdehyde. L-Aspartate 4-semialdehyde + Orthophosphate + NADP+ <=> 4-Phospho-L-aspartate + NADPH + H+ (R02291, EC 1.2.1.11). Catalysed by aspartate-semialdehyde dehydrogenase: HPKB_1120.
Step 3: L-Aspartate 4-semialdehyde <=> L-Homoserine. L-Homoserine + NAD+ <=> L-Aspartate 4-semialdehyde + NADH + H+ (R01773, EC 1.1.1.3). Catalysed by homoserine dehydrogenase: hom (HPKB_0524). Alternatively: L-Homoserine + NADP+ <=> L-Aspartate 4-semialdehyde + NADPH + H+ (R01775, EC 1.1.1.3). Catalysed by homoserine dehydrogenase: hom.
Step 4: L-Homoserine => O-Phospho-L-homoserine. ATP + L-Homoserine <=> ADP + O-Phospho-L-homoserine (R01771, EC 2.7.1.39). Catalysed by homoserine kinase: thrB (HPKB_0402).
Step 5: O-Phospho-L-homoserine => L-Threonine. O-Phospho-L-homoserine + H2O <=> L-Threonine + Orthophosphate (R01466, EC 4.2.3.1). Catalysed by threonine synthase: HPKB_0111.

Reaction sequence 2 (genes listed for only part of it):
Step 1: 3-Phospho-D-glycerate <=> 3-Phosphonooxypyruvate. 3-Phospho-D-glycerate + NAD+ <=> 3-Phosphonooxypyruvate + NADH + H+ (R01513, EC 1.1.1.95). Catalysed by D-3-phosphoglycerate dehydrogenase / 2-oxoglutarate reductase: serA (HPKB_0986).
Step 2: 3-Phosphonooxypyruvate <=> O-Phospho-L-serine. Reaction R04173. No gene is listed for this step.
Step 3: O-Phospho-L-serine => L-Serine. O-Phospho-L-serine + H2O <=> L-Serine + Orthophosphate (R00582, EC 3.1.3.3). Catalysed by phosphoserine phosphatase: HPKB_0692.

Further reactions:
Glycine <=> L-Serine. 5,10-Methylenetetrahydrofolate + Glycine + H2O <=> Tetrahydrofolate + L-Serine (R00945, EC 2.1.2.1). Catalysed by glycine hydroxymethyltransferase: glyA (HPKB_0193).
L-Serine => Pyruvate. L-Serine <=> Pyruvate + Ammonia (R00220, EC 4.3.1.17). Catalysed by L-serine dehydratase: HPKB_0140.
L-Allothreonine => L-2-Amino-3-oxobutanoic acid. L-Allothreonine + NADP+ <=> L-2-Amino-3-oxobutanoic acid + NADPH + H+ (R10851, EC 1.1.1.381). Catalysed by 3-hydroxy acid dehydrogenase / malonic semialdehyde reductase: HPKB_1027.
L-Serine => Phosphatidylserine. CDP-diacylglycerol + L-Serine <=> CMP + Phosphatidylserine (R01800, EC 2.7.8.8). Catalysed by CDP-diacylglycerol---serine O-phosphatidyltransferase: HPKB_0380.
L-Serine => L-Tryptophan. L-Serine + Indoleglycerol phosphate <=> L-Tryptophan + D-Glyceraldehyde 3-phosphate + H2O (R02722, EC 4.2.1.20). Catalysed by tryptophan synthase alpha chain: trpA (HPKB_1213); tryptophan synthase beta chain: trpB (HPKB_1214).
2-Phospho-D-glycerate <=> 3-Phospho-D-glycerate (R01518, EC 5.4.2.12). Catalysed by 2,3-bisphosphoglycerate-independent phosphoglycerate mutase: HPKB_0943.

This pathway is Glycine, serine and threonine metabolism - Helicobacter pylori 52.
KEGG pathway hpz00260
Class: Metabolism > Amino acid metabolism

Serine is derived from 3-phospho-D-glycerate, an intermediate of glycolysis, and glycine is derived from serine. Threonine is an essential amino acid, which animals cannot synthesize. In bacteria and plants, threonine is derived from aspartate.

Modules complete in this genome:
Threonine biosynthesis, aspartate => homoserine => threonine (M00018)
